One subsystem of KBase model GCF_000316625.1, a genome-scale metabolic model of Nostoc sp. PCC 7107: 20 reactions and 45 genes.
The model file names no subsystems; reactions are grouped by the subsystem or pathway that their identifiers have in BiGG, VMH, KEGG or MetaCyc, so a group may be only a fragment of its pathway.

1. ATP:pyruvate 2-O-phosphotransferase, EC 2.7.1.40
   ATP + Pyruvate <=> ADP + Phosphoenolpyruvate + H+  (cytosol)
   Genes: NOS7107_RS13235 and NOS7107_RS22120

2. 2-phospho-D-glycerate hydro-lyase (phosphoenolpyruvate-forming), EC 4.2.1.11
   2-Phospho-D-glycerate <=> H2O + Phosphoenolpyruvate  (cytosol)
   Genes: NOS7107_RS09690 and NOS7107_RS13365 and NOS7107_RS24550 and NOS7107_RS00255 and NOS7107_RS16765 and NOS7107_RS20745 and NOS7107_RS02265 and NOS7107_RS19005 and NOS7107_RS15985 and NOS7107_RS08020 and NOS7107_RS10715 and NOS7107_RS23420 and NOS7107_RS23425 and NOS7107_RS08685 and NOS7107_RS05955 and NOS7107_RS18330 and NOS7107_RS02095 and NOS7107_RS04595

3. glycogen synthase (ADPGlc), EC 2.4.1.21
   ADPglucose + glycogen(n-1) <=> ADP + Glycogen  (cytosol)
   Genes: NOS7107_RS09635 and NOS7107_RS21005

4. 2-Phospho-D-glycerate 2,3-phosphomutase, EC 5.4.2.1, 5.4.2.11, 5.4.2.12
   2-Phospho-D-glycerate <=> 3-Phosphoglycerate  (cytosol)
   Genes: NOS7107_RS03215 or NOS7107_RS12800

5. ATP:3-phospho-D-glycerate 1-phosphotransferase, EC 2.7.2.3
   ATP + 3-Phosphoglycerate <=> ADP + 1,3-Bisphospho-D-glycerate  (cytosol)
   Genes: NOS7107_RS00565

6. D-Glyceraldehyde-3-phosphate:NAD+ oxidoreductase(phosphorylating), EC 1.2.1.12, 1.2.1.59
   NAD + Phosphate + Glyceraldehyde3-phosphate <=> NADH + H+ + 1,3-Bisphospho-D-glycerate  (cytosol)
   Genes: NOS7107_RS22115

7. 3-Phospho-D-glyceroyl phosphate phosphohydrolase, EC 3.6.1.7
   H2O + 1,3-Bisphospho-D-glycerate => Phosphate + H+ + 3-Phosphoglycerate  (cytosol)
   Genes: NOS7107_RS25175

8. D-Glyceraldehyde-3-phosphate:NADP+ oxidoreductase(phosphorylating), EC 1.2.1.13, 1.2.1.59
   NADPH + H+ + 1,3-Bisphospho-D-glycerate => NADP + Phosphate + Glyceraldehyde3-phosphate  (cytosol)
   Genes: NOS7107_RS11260

9. D-glyceraldehyde-3-phosphate aldose-ketose-isomerase, EC 5.3.1.1
   Glyceraldehyde3-phosphate <=> Glycerone-phosphate  (cytosol)
   Genes: NOS7107_RS12330

10. Ethanol:NAD+ oxidoreductase, EC 1.1.1.1, 1.1.1.71
   NAD + Ethanol <=> NADH + H+ + Acetaldehyde  (cytosol)
   Genes: NOS7107_RS24190

11. Acetaldehyde:NAD+ oxidoreductase, EC 1.2.1.3, 1.2.1.5
   H2O + NAD + Acetaldehyde => NADH + Acetate + 2 H+  (cytosol)
   Genes: NOS7107_RS14570 and NOS7107_RS25210

12. Acetate:CoA ligase (AMP-forming), EC 6.2.1.1
   ATP + CoA + Acetate <=> PPi + AMP + Acetyl-CoA + H+  (cytosol)
   Genes: NOS7107_RS11470

13. acetyl-CoA:enzyme N6-(dihydrolipoyl)lysine S-acetyltransferase, EC 2.3.1.12
   Acetyl-CoA + Dihydrolipoamide <=> CoA + S-Acetyldihydrolipoamide  (cytosol)
   Genes: NOS7107_RS01355 and NOS7107_RS01970

14. 2-(alpha-Hydroxyethyl)thiamine diphosphate:lipoamide, EC 1.2.4.1
   Lipoamide + 2-Hydroxyethyl-ThPP <=> TPP + S-Acetyldihydrolipoamide  (cytosol)
   Genes: NOS7107_RS07550 and NOS7107_RS01300

15. pyruvate:thiamin diphosphate acetaldehydetransferase (decarboxylating), EC 1.2.4.1, 2.2.1.6, 4.1.1.1
   Pyruvate + TPP + H+ => CO2 + 2-Hydroxyethyl-ThPP  (cytosol)
   Genes: (NOS7107_RS04955 and NOS7107_RS13580) or (NOS7107_RS07550 and NOS7107_RS01300)

16. alpha-D-Glucose 1-phosphate 1,6-phosphomutase, EC 5.4.2.2, 5.4.2.5
   Glucose-1-phosphate <=> D-glucose-6-phosphate  (cytosol)
   Genes: NOS7107_RS01680

17. alpha-D-Glucose 6-phosphate ketol-isomerase, EC 5.1.3.15, 5.3.1.9
   D-glucose-6-phosphate <=> beta-D-Glucose 6-phosphate  (cytosol)
   Genes: NOS7107_RS04605 and NOS7107_RS06380

18. beta-D-Glucose 6-phosphate ketol-isomerase, EC 5.3.1.9
   beta-D-Glucose 6-phosphate <=> D-fructose-6-phosphate  (cytosol)
   Genes: NOS7107_RS04605 and NOS7107_RS06380

19. ATP:beta-D-glucose 6-phosphotransferase, EC 2.7.1.1, 2.7.1.2
   ATP + beta-D-Glucose <=> ADP + H+ + beta-D-Glucose 6-phosphate  (cytosol)
   Genes: NOS7107_RS02690 and NOS7107_RS07895

20. D-glucose 1-epimerase, EC 5.1.3.3
   D-Glucose <=> beta-D-Glucose  (cytosol)
   Genes: NOS7107_RS01295

Genes: NOS7107_RS07550, NOS7107_RS01300, NOS7107_RS13235, NOS7107_RS22120, NOS7107_RS22115, NOS7107_RS14570, NOS7107_RS25210, NOS7107_RS04605, NOS7107_RS06380, NOS7107_RS12330, NOS7107_RS09635, NOS7107_RS21005, NOS7107_RS01355, NOS7107_RS01970, NOS7107_RS02690, NOS7107_RS07895, NOS7107_RS00565, NOS7107_RS03215, NOS7107_RS12800, NOS7107_RS25175, NOS7107_RS24190, NOS7107_RS04955, NOS7107_RS13580, NOS7107_RS09690, NOS7107_RS13365, NOS7107_RS24550, NOS7107_RS00255, NOS7107_RS16765, NOS7107_RS20745, NOS7107_RS02265, NOS7107_RS19005, NOS7107_RS15985, NOS7107_RS08020, NOS7107_RS10715, NOS7107_RS23420, NOS7107_RS23425, NOS7107_RS08685, NOS7107_RS05955, NOS7107_RS18330, NOS7107_RS02095, NOS7107_RS04595, NOS7107_RS11470, NOS7107_RS11260, NOS7107_RS01680, NOS7107_RS01295

Subsystem: Glycolysis / Gluconeogenesis